Reactions with no subsystem in Staphylococcus aureus M0998
Subsystem of AGORA2 Staphylococcus aureus M0998, a genome-scale metabolic model of Staphylococcus aureus M0998, version 2.01. It holds 13 reactions and 19 genes.

1. ATP synthase (four protons for one ATP), EC 3.6.3.14
   ADP [cytosol] + 4 proton [extracellular space] + hydrogenphosphate [cytosol] → ATP [cytosol] + Water [cytosol] + 3 proton [cytosol]
   Genes: unknown genes and U3W_RS12300 and U3W_RS12315 and U3W_RS12305 and U3W_RS12295 and U3W_RS12310

2. cytochrome oxidase bd (ubiquinol-8: 2 protons), EC 1.10.3.14
   2 proton [cytosol] + 0.5 O2 [cytosol] + Ubiquinol-8 [cytosol] → Water [cytosol] + 2 proton [extracellular space] + Ubiquinone-8 [cytosol]
   Genes: 1158705.3.577.peg or 1158705.3.578.peg

3. hydrogenase (ubiquinone-8: 2 protons), EC 1.12.99.6
   Hydrogen [cytosol] + 2 proton [cytosol] + Ubiquinone-8 [cytosol] → 2 proton [extracellular space] + Ubiquinol-8 [cytosol]
   Genes: U3W_RS07030 and unknown genes

4. NADH dehydrogenase (ubiquinone-8 ), EC 1.6.5.3
   proton + Nicotinamide adenine dinucleotide - reduced + Ubiquinone-8 → Nicotinamide adenine dinucleotide + Ubiquinol-8  (cytosol)
   Genes: (U3W_RS06320 or U3W_RS06305) or U3W_RS17330

5. Nitrate reductase (Ubiquinol-8), EC 1.7.99.4
   2 proton [cytosol] + Nitrate [cytosol] + Ubiquinol-8 [cytosol] → Water [cytosol] + 2 proton [extracellular space] + Nitrite [cytosol] + Ubiquinone-8 [cytosol]
   Genes: 1158705.3.1907_3.peg or 1158705.3.1908_4.peg or 1158705.3.1909_2.peg or 1158705.3.1910_1.peg

6. Cytochrome oxidase, proton pump (Menaquinol), EC 1.10.3.12
   4 proton [cytosol] + Menaquinol 8 [cytosol] + 0.5 O2 [cytosol] → Water [cytosol] + 4 proton [extracellular space] + Menaquinone 8 [cytosol]
   Genes: 1158705.3.549_10.peg or 1158705.3.550_9.peg or 1158705.3.551_11.peg or 1158705.3.552_12.peg

7. NADH dehydrogenase (menaquinone-8 & 0 protons), EC 1.6.5.3
   proton + Menaquinone 8 + Nicotinamide adenine dinucleotide - reduced → Menaquinol 8 + Nicotinamide adenine dinucleotide  (cytosol)
   Genes: (U3W_RS06320 or U3W_RS06305) or U3W_RS17330

8. cytochrome oxidase bd (menaquinol-8: 2 protons), EC 1.10.3.12
   2 proton [cytosol] + Menaquinol 8 [cytosol] + 0.5 O2 [cytosol] → Water [cytosol] + 2 proton [extracellular space] + Menaquinone 8 [cytosol]
   Genes: 1158705.3.577.peg or 1158705.3.578.peg

9. bio1
   0.0079397 10-Formyltetrahydrofolate + 0.0079397 2-Demethylmenaquinone 8 + 0.0079397 5-Methyltetrahydrofolate + 0.0079397 acyl carrier protein + 0.0018061 Peptidoglycan polymer (n subunits) + 0.0079397 Adenosylcobalamin + 0.0018061 Anteisoheptadecanoyllipoteichoic acid (n=24), linked, unsubstituted + 0.0018061 Anteisoheptadecanoyllipoteichoic acid (n=24), linked, N-acetyl-D-glucosamine + 0.0018061 Anteisoheptadecanoyllipoteichoic acid (n=24), linked, D-alanine substituted + 0.0018061 Anteisoheptadecanoyllipoteichoic acid (n=24), linked, glucose substituted + 0.26756 L-alanine + 0.0079397 S-Adenosyl-L-methionine + 0.1934 L-arginine + 0.14833 L-asparagine + 0.14833 L-aspartate + 41.2914 ATP + 0.0079397 calcium(2+) + 0.0079397 Chloride + 0.0085871 cardiolipin (tetraoctadecanoyl, n-C18:0) + 0.0085871 cardiolipin (14-methyl-hexadecanoyl, anteiso-C17) + 0.0085871 cardiolipin (15-methyl-hexadecanoyl, iso-C17) + 0.0079397 Coenzyme A + 0.0079397 Co2+ + 0.026124 CTP + 0.0079397 Cu2+ + 0.056954 L-cysteine + 0.018008 dATP + 0.0088698 dCTP + 0.0088698 dGTP + DNA replication + 0.018008 dTTP + 0.0079397 Flavin adenine dinucleotide oxidized + 0.0079397 Fe2+ + 0.0079397 Fe3+ + 0.261 L-glutamine + 0.261 L-glutamate + 0.40933 Glycine + 0.0018061 glycerol teichoic acid (n=45), linked, unsubstituted + 0.0018061 glycerol teichoic acid (n=45), linked, D-ala substituted + 0.0018061 glycerol teichoic acid (n=45), linked, glucose substituted + 0.0079397 Reduced glutathione + 0.042403 GTP + 41.257 proton + 0.081948 L-histidine + 0.0018061 Isoheptadecanoyllipoteichoic acid (n=24), linked, unsubstituted + 0.0018061 Isoheptadecanoyllipoteichoic acid (n=24), linked, N-acetyl-D-glucosamine + 0.0018061 Isoheptadecanoyllipoteichoic acid (n=24), linked, D-alanine substituted + 0.0018061 Isoheptadecanoyllipoteichoic acid (n=24), linked, glucose substituted + 0.27043 L-isoleucine + 0.0079397 potassium + 0.34746 L-leucine + 0.3237 L-lysine + 0.1135 L-methionine + 0.0079397 magnesium + 0.0079397 Mn2+ + 0.0079397 Menaquinone 8 + 0.0079397 Nicotinamide adenine dinucleotide + 0.0079397 Nicotinamide adenine dinucleotide phosphate + 0.0085871 phosphatidylethanolamine (dioctadecanoyl, n-C18:0) + 0.0085871 Phosphatidylethanolamine (14-methyl-hexadecanoyl, anteiso-C17) + 0.0085871 Phosphatidylethanolamine (15-methyl-hexadecanoyl, iso-C17) + 0.0085871 Phosphatidylglycerol (dioctadecanoyl, n-C18:0) + 0.0085871 Phosphatidylglycerol (14-methyl-hexadecanoyl, anteiso-C17) + 0.0085871 Phosphatidylglycerol (15-methyl-hexadecanoyl, iso-C17) + 0.17619 L-phenylalanine + 0.0079397 Protoheme + 0.16103 L-proline + Protein biosynthesis + 0.0079397 Putrescine + 0.0079397 Pyridoxal 5-phosphate + 0.0079397 Ubiquinone-8 + 0.0079397 Riboflavin + RNA transcription + 0.21675 L-serine + 0.0079397 Siroheme + 0.0079397 sulfate + 0.0079397 Spermidine + 0.0018061 Stearoyllipoteichoic acid (n=24), linked, unsubstituted + 0.0018061 Stearoyllipoteichoic acid (n=24), linked, N-acetyl-D-glucosamine + 0.0018061 Stearoyllipoteichoic acid (n=24), linked, D-alanine substituted + 0.0018061 Stearoyllipoteichoic acid (n=24), linked, glucose substituted + 0.0018061 minor teichoic acid (acetylgalactosamine glucose phosphate, n=30) + 0.001806 teichuronic acid (GlcA + GalNac, 45 repeating unit) + 0.0079397 5,6,7,8-Tetrahydrofolate + 0.0079397 Thiamine diphosphate + 0.18684 L-threonine + 0.054496 L-tryptophan + 0.11104 L-tyrosine + 0.0018061 Undecaprenyl diphosphate + 0.001806 UDP-D-glucuronate + 0.028225 UTP + 0.30772 L-valine + 0.0079397 Zinc → 0.0072242 Peptidoglycan polymer (n-1 subunits) + 41.257 ADP + 0.0079397 apoprotein + Produced biomass + 0.0079397 Cobinamide + 0.0079397 5,6-Dimethylbenzimidazole + 45.354 Water + 41.2491 hydrogenphosphate + 0.1849 Diphosphate  (cytosol)

10. Nitrate reductase (Menaquinol-8), EC 1.7.99.4
   2 proton [cytosol] + Menaquinol 8 [cytosol] + Nitrate [cytosol] → Water [cytosol] + 2 proton [extracellular space] + Menaquinone 8 [cytosol] + Nitrite [cytosol]
   Genes: 1158705.3.1907_3.peg or 1158705.3.1908_4.peg or 1158705.3.1909_2.peg or 1158705.3.1910_1.peg

11. Trimethylamine N-oxide reductase (menaquinol 8), EC 1.6.6.9
   proton + Menaquinol 8 + Trimethylamine N-oxide → Water + Menaquinone 8 + trimethylamine  (cytosol)

12. NADH dehydrogenase (demethylmenaquinone-8 & 0 protons), EC 1.6.5.3
   2-Demethylmenaquinone 8 + proton + Nicotinamide adenine dinucleotide - reduced → 2-Demethylmenaquinol 8 + Nicotinamide adenine dinucleotide  (cytosol)
   Genes: (U3W_RS06305 or U3W_RS06320) or U3W_RS17330

13. Trimethylamine N-oxide reductase (demethylmenaquinol 8), EC 1.6.6.9
   2-Demethylmenaquinol 8 + proton + Trimethylamine N-oxide → 2-Demethylmenaquinone 8 + Water + trimethylamine  (cytosol)

Genes: U3W_RS12300, U3W_RS12315, U3W_RS12305, U3W_RS12295, U3W_RS12310, 1158705.3.549_10.peg, 1158705.3.550_9.peg, 1158705.3.551_11.peg, 1158705.3.552_12.peg, 1158705.3.577.peg, 1158705.3.578.peg, U3W_RS07030, U3W_RS06320, U3W_RS06305, U3W_RS17330, 1158705.3.1907_3.peg, 1158705.3.1908_4.peg, 1158705.3.1909_2.peg, 1158705.3.1910_1.peg